A KEGG organism pathway
Organism: Prochlorococcus marinus AS9601 (Prokaryotes > Bacteria > Cyanobacteriota > Prochlorococcus)
Genes are placed on KEGG's reference pathway by orthology. The organism may not use every step.

Genes
- cpeB (A9601_03291): Phycobilisome protein [K05377]
- cpeS (A9601_03301): phycoerythrin linker protein CpeS [K05382]

The pathway described above: Photosynthesis - antenna proteins - Prochlorococcus marinus AS9601
KEGG pathway pmb00196
Class: Metabolism > Energy metabolism
